One subsystem of 1735.14 (emmamglass/ProbioticsAndWomensHealth), a genome-scale metabolic model of Holdemanella biformis: 25 reactions and 41 genes.
The model file names no subsystems; reactions are grouped by the subsystem or pathway that their identifiers have in BiGG, VMH, KEGG or MetaCyc, so a group may be only a fragment of its pathway.
Identifiers like lcr:LCRIS_01841 are KEGG genes, often of other species, which seem to stand in for this genome's matching genes.

reaction | equation | compartment | EC | gene rule | PMID
Protein-N(pai)-phosphohistidine:sugar N(pai)-phosphotransferase | Salicin + Protein N-pros-phosphohistidine <-> Salicin-6P + Protein histidine | cytosol | 2.7.1.69 | lcr:LCRIS_01841 or psub:Pelsub_P0812 or cbe:Cbei_0699 | -
Salicin 6-phosphate glucohydrolase | Salicin-6P + H2O <-> Saligenin + beta-D-Glucose 6-phosphate | cytosol | 3.2.1.86 | psub:Pelsub_P0813 or blh:BaLi_c28580 or tae:TepiRe1_0055 or fpra:CG447_12320 | -
Glucokinase | beta-D-Glucose + ATP <-> beta-D-Glucose 6-phosphate + ADP + H+ | cytosol | 2.7.1.1, 2.7.1.2 | buq:AC233_03860 or myl:C3E77_01360 or absi:A9CBEGH2_18310 or rho:RHOM_14105 | -
Arbutin 6-phosphate glucohydrolase | Arbutin-6P + H2O <-> Quinol + beta-D-Glucose 6-phosphate | cytosol | 3.2.1.86 | psub:Pelsub_P0813 or blh:BaLi_c28580 or tae:TepiRe1_0055 or fpra:CG447_12320 | -
Glucose-6-Phosphate Isomerase | D-glucose-6-phosphate <-> beta-D-Glucose 6-phosphate | cytosol | 5.1.3.15, 5.3.1.9 | euc:EC1_01640 or csh:Closa_3015 | -
Glucose-6-Phosphate Isomerase | beta-D-Glucose 6-phosphate <-> D-fructose-6-phosphate | cytosol | 5.3.1.9 | euc:EC1_01640 or csh:Closa_3015 | -
Protein-N(pai)-phosphohistidine:sugar N(pai)-phosphotransferase | Protein N-pros-phosphohistidine + ALPHA-D-GLUCOSE <-> Protein histidine + 6-O-phosphonato-alpha-D-glucopyranose | cytosol | 2.7.1.69 | lcr:LCRIS_01841 or psub:Pelsub_P0812 or erm:EYR00_00740 | -
Protein-N(pai)-phosphohistidine:sugar N(pai)-phosphotransferase | Ursin + Protein N-pros-phosphohistidine <-> Arbutin-6P + Protein histidine | cytosol | 2.7.1.69 | lcr:LCRIS_01841 or psub:Pelsub_P0812 or cbe:Cbei_0699 | -
ATP:alpha-D-glucose 6-phosphotransferase | ATP + ALPHA-D-GLUCOSE <-> ADP + H+ + 6-O-phosphonato-alpha-D-glucopyranose | cytosol | 2.7.1.1, 2.7.1.2 | buq:AC233_03860 or myl:C3E77_01360 or absi:A9CBEGH2_18310 or rho:RHOM_14105 | -
RXN-6182 | 6-O-phosphonato-alpha-D-glucopyranose <-> 6-O-phosphonato-beta-D-fructofuranose | cytosol | 5.3.1.9 | euc:EC1_01640 or csh:Closa_3015 | -
6-phosphofructokinase | ATP + 6-O-phosphonato-beta-D-fructofuranose <-> ADP + H+ + 1,6-di-O-phosphonato-beta-D-fructofuranose | cytosol | 2.7.1.11 | fro:AALO17_07520 | -
1,6-Diphosphofructose aldolase | 1,6-di-O-phosphonato-beta-D-fructofuranose <-> Glycerone-phosphate + Glyceraldehyde3-phosphate | cytosol | 4.1.2.13 | ciu:G4D55_14800 or aarg:Aargi30884_23850 or bprl:CL2_19910 or ciu:G4D55_20315 | -
Triosephosphate Isomerase | Glyceraldehyde3-phosphate <-> Glycerone-phosphate | cytosol | 5.3.1.1 | euc:EC1_07560 | -
3-phosphoglyceraldehyde dehydrogenase | NAD + Phosphate + Glyceraldehyde3-phosphate <-> NADH + H+ + 1,3-Bisphospho-D-glycerate | cytosol | 1.2.1.12, 1.2.1.59 | ciu:G4D55_18180 | -
3-PGK | ATP + 3-Phosphoglycerate <-> 1,3-Bisphospho-D-glycerate + ADP | cytosol | 2.7.2.3 | euc:EC1_07570 | -
2-Phospho-D-glycerate 2,3-phosphomutase | 3-Phosphoglycerate <-> 2-Phospho-D-glycerate | cytosol | 5.4.2.1, 5.4.2.11, 5.4.2.12 | ciu:G4D55_20365 or seqi:A6J79_07920 | -
14-3-2-protein | 2-Phospho-D-glycerate <-> H2O + Phosphoenolpyruvate | cytosol | 4.2.1.11 | fro:AALO17_07220 | -
ATP:pyruvate 2-O-phosphotransferase | ADP + Phosphoenolpyruvate + H+ <-> ATP + Pyruvate | cytosol | 2.7.1.40 | erb:A4V01_12110 or ciu:G4D55_10530 or fro:AALO17_07530 | -
(S)-Lactate:NAD+ oxidoreductase | L-Lactate + NAD <-> NADH + Pyruvate + H+ | cytosol | 1.1.1.27 | ebm:SG0102_27760 or fro:AALO17_17110 or ciu:G4D55_14695 | -
pyruvate synthase | CoA + Pyruvate + 2 Oxidizedferredoxin <-> CO2 + Acetyl-CoA + H+ + 2 Reducedferredoxin | cytosol | 1.2.7.-, 1.2.7.1 | euc:EC1_01630 | -
Aldose 1-epimerase | D-Glucose <-> beta-D-Glucose | cytosol | 5.1.3.3 | erm:EYR00_05085 or cpy:Cphy_2660 | -
ALCOHOL-DEHYDROG-RXN | Ethanol + NAD <-> NADH + H+ + Acetaldehyde | cytosol | 1.1.1.1, 1.1.1.71 | bfr:BF1290 or aarg:Aargi30884_10030 | -
Aldehyde Dehydrogenase, Putative (Aldh) | Acetaldehyde + H2O + NAD <-> NADH + Acetate + 2 H+ | cytosol | 1.2.1.3, 1.2.1.5 | aarg:Aargi30884_10040 | -
Phosphoglucomutase | Glucose-1-phosphate <-> D-glucose-6-phosphate | cytosol | 5.4.2.2, 5.4.2.5 | fro:AALO17_14070 or scou:SCORR_v1c07590 or caw:Q783_06905 | -
Alpha-D-Glucose-1-Phosphate Phosphohydrolase | H2O + Glucose-1-phosphate -> Phosphate + ALPHA-D-GLUCOSE | cytosol | 3.1.3.10 | dtn:DTL3_1879 | -

Subsystem: Glycolysis / Gluconeogenesis